One carbon pool by folate in Ligilactobacillus salivarius
Subsystem of Lactobacillus salivarius strain AH43348 (Tjmoutinho/Lactobacillus), a genome-scale metabolic model of Ligilactobacillus salivarius. It holds 10 reactions and 6 genes.
The model file names no subsystems; reactions are grouped by the subsystem or pathway that their identifiers have in BiGG, VMH, KEGG or MetaCyc, so a group may be only a fragment of its pathway.

- NADP + 5-10-Methylenetetrahydrofolate ⇌ NADPH + 5-10-Methenyltetrahydrofolate in the cytosol. 5,10-methylenetetrahydrofolate:NADP+ oxidoreductase (EC 1.5.1.5), encoded by 1624__SBML_DOTDSBML_DOT__peg_._189 and 1624__SBML_DOTDSBML_DOT__peg_._189.
- H2O + 5-10-Methenyltetrahydrofolate ⇌ H+ + 10-Formyltetrahydrofolate in the cytosol. 5,10-Methenyltetrahydrofolate 5-hydrolase(decyclizing) (EC 3.5.4.9), encoded by 1624__SBML_DOTDSBML_DOT__peg_._520 or (1624__SBML_DOTDSBML_DOT__peg_._189 and 1624__SBML_DOTDSBML_DOT__peg_._189).
- ATP + Formate + Tetrahydrofolate ⇌ ADP + Phosphate + 10-Formyltetrahydrofolate in the cytosol. Formate:tetrahydrofolate ligase (ADP-forming) (EC 6.3.4.3), encoded by 1624__SBML_DOTDSBML_DOT__peg_._520.
- 2 H+ + Tetrahydrofolate + N-Formyl-GAR ⇌ H2O + 5-10-Methenyltetrahydrofolate + GAR in the cytosol. rxn03005 (EC 2.1.2.2), encoded by 1624__SBML_DOTDSBML_DOT__peg_._326.
- H2O + 5-10-Methenyltetrahydrofolate ⇌ H+ + 5-Formyltetrahydrofolate in the cytosol. S-Aminomethyldihydrolipoylprotein:(6S)-tetrahydrofolate aminomethyltransferase (ammonia-forming) (EC 2.1.2.10), encoded by 1624__SBML_DOTDSBML_DOT__peg_._326.
- L-Glutamate + 5-Formyltetrahydrofolate ⇌ H+ + Tetrahydrofolate + N-Formyl-L-glutamate in the cytosol. 5-Formyltetrahydrofolate:L-glutamate N-formiminotransferase (EC 2.1.2.5), encoded by 1624__SBML_DOTDSBML_DOT__peg_._270.
- NADP + Tetrahydrofolate ⇌ NADPH + H+ + Dihydrofolate in the cytosol. 5,6,7,8-Tetrahydrofolate:NADP+ oxidoreductase (EC 1.5.1.3), encoded by 1624__SBML_DOTDSBML_DOT__peg_._366.
- NADP + Dihydrofolate ⇌ NADPH + H+ + Folate in the cytosol. Dihydrofolate:NADP+ oxidoreductase (EC 1.5.1.3), encoded by 1624__SBML_DOTDSBML_DOT__peg_._366.
- ATP + 5-Formyltetrahydrofolate → ADP + Phosphate + 5-10-Methenyltetrahydrofolate in the cytosol. 5-Formyltetrahydrofolate cyclo-ligase (ADP-forming) (EC 6.3.3.2), encoded by 1624__SBML_DOTDSBML_DOT__peg_._204.
- NADH + H+ + 5-10-Methylenetetrahydrofolate → NAD + 5-Methyltetrahydrofolate in the cytosol. 5-methyltetrahydrofolate:NAD+ oxidoreductase (EC 1.5.1.20), no gene assigned.

Genes: 1624__SBML_DOTDSBML_DOT__peg_._189, 1624__SBML_DOTDSBML_DOT__peg_._270, 1624__SBML_DOTDSBML_DOT__peg_._520, 1624__SBML_DOTDSBML_DOT__peg_._204, 1624__SBML_DOTDSBML_DOT__peg_._326, 1624__SBML_DOTDSBML_DOT__peg_._366